Transport in an organism or community that the file does not name
Subsystem of SRR9205533.asm1 (Gibbons-Lab/2021_microbiome_course_data), a genome-scale metabolic model of an organism or community that the file does not name. It holds 106 reactions and 55 genes.
The model file names no subsystems; reactions are grouped by the subsystem or pathway that their identifiers have in BiGG, VMH, KEGG or MetaCyc, so a group may be only a fragment of its pathway.

1. 3 methylbutanoic acid transport H symport
   3 methylbutanoic acid [cytosol] + H+ [cytosol] <-> 3 methylbutanoic acid [extracellular space] + H+ [extracellular space]

2. Trans-4-Hydroxy-L-proline transport (transport mechanism unknown - evidence from biolog data)
   Trans 4 Hydroxy L proline [extracellular space] <-> Trans 4 Hydroxy L proline [cytosol]

3. N-Acetyl-D-glucosamine transport via PEP:Pyr PTS
   N-Acetyl-D-glucosamine [extracellular space] + Phosphoenolpyruvate [cytosol] -> N-Acetyl-D-glucosamine 6-phosphate [cytosol] + Pyruvate [cytosol]
   Genes: k141_56_62
   MetaNetX MNXR95253

4. Galactose transport via PTS
   D-Galactose [extracellular space] + Phosphoenolpyruvate [cytosol] <-> D-Galactose 6-phosphate [cytosol] + Pyruvate [cytosol]
   Genes: k141_56_62

5. L-alanine transport via ABC system
   L-Alanine [extracellular space] + ATP [cytosol] + H2O [cytosol] -> ADP [cytosol] + L-Alanine [cytosol] + H+ [cytosol] + Phosphate [cytosol]
   Genes: k141_54_459 or k141_55_413 or k141_9_19
   MetaNetX MNXR95703

6. ARBT6Pt
   Arbutin 6-phosphate [extracellular space] <-> Arbutin 6-phosphate [cytosol]

7. Arbutin transport via PEPPyr PTS
   Arbutin [extracellular space] + Phosphoenolpyruvate [cytosol] -> Arbutin 6-phosphate [cytosol] + Pyruvate [cytosol]
   Genes: k141_56_62
   Rhea 34943, 34944; MetaNetX MNXR95932

8. L-arabinose transport via proton symport
   L-Arabinose [extracellular space] + H+ [extracellular space] -> L-Arabinose [cytosol] + H+ [cytosol]
   Genes: k141_55_125
   MetaNetX MNXR95936

9. L-aspartate transport via ABC system, EC 3.6.3.21
   L-Aspartate [extracellular space] + ATP [cytosol] + H2O [cytosol] -> ADP [cytosol] + L-Aspartate [cytosol] + H+ [cytosol] + Phosphate [cytosol]
   Genes: k141_54_459 or k141_55_413 or k141_55_466
   Rhea 29039, 29040; MetaNetX MNXR96103

10. Calcium efflux  via ABC system, EC 3.6.3.8
   ATP [cytosol] + Calcium [cytosol] + H2O [cytosol] -> ADP [cytosol] + Calcium [extracellular space] + H+ [cytosol] + Phosphate [cytosol]
   Genes: k141_4_12
   Rhea 18105, 18106; MetaNetX MNXR96435

11. Cadmium transport out via ABC system, EC 3.6.3.3, 3.6.3.46
   ATP [cytosol] + Cadmium [cytosol] + H2O [cytosol] -> ADP [cytosol] + Cadmium [extracellular space] + H+ [cytosol] + Phosphate [cytosol]
   Genes: k141_46_93 or k141_55_118
   Rhea 12132, 12133; MetaNetX MNXR96495

12. Cadminum transport out via antiport
   Cadmium [cytosol] + H+ [extracellular space] + Potassium [extracellular space] -> Cadmium [extracellular space] + H+ [cytosol] + Potassium [cytosol]
   Genes: k141_46_34
   MetaNetX MNXR96498

13. Choline transport via ABC system
   ATP [cytosol] + Choline [extracellular space] + H2O [cytosol] -> ADP [cytosol] + Choline [cytosol] + H+ [cytosol] + Phosphate [cytosol]
   Genes: k141_38_19 or k141_54_391
   Rhea 38715, 38716; MetaNetX MNXR96691

14. L-cysteine transport via ABC system, EC 3.6.3.21
   ATP [cytosol] + L-Cysteine [extracellular space] + H2O [cytosol] -> ADP [cytosol] + L-Cysteine [cytosol] + H+ [cytosol] + Phosphate [cytosol]
   Genes: k141_40_202 or k141_54_459 or k141_55_413
   Rhea 29783, 29784; MetaNetX MNXR97025

15. Major Facilitator(MFS) TCDB:2.A.1.14.6
   Chloride [extracellular space] <-> Chloride [cytosol]
   Genes: k141_38_84
   Rhea 29823, 29824; MetaNetX MNXR96797

16. D-alanine transport via proton symport
   D-Alanine [extracellular space] + H+ [extracellular space] -> D-Alanine [cytosol] + H+ [cytosol]
   Genes: k141_55_153
   Rhea 28903, 28904; MetaNetX MNXR97135

17. Dodecanoate transport via proton symport
   Dodecanoate (n-C12:0) [periplasm] + H+ [periplasm] -> Dodecanoate (n-C12:0) [cytosol] + H+ [cytosol]
   MetaNetX MNXR97210

18. Dihydroxyacetone transport via facilitated diffusion
   Dihydroxyacetone [extracellular space] <-> Dihydroxyacetone [cytosol]
   Genes: k141_63_77
   MetaNetX MNXR97367

19. D-serine transport via proton symport
   H+ [extracellular space] + D-Serine [extracellular space] -> H+ [cytosol] + D-Serine [cytosol]
   Genes: k141_55_153
   MetaNetX MNXR97798

20. Iron (II) transport via ABC system
   ATP [cytosol] + Fe2+ [extracellular space] + H2O [cytosol] -> ADP [cytosol] + Fe2+ [cytosol] + H+ [cytosol] + Phosphate [cytosol]
   Genes: k141_55_274 or k141_56_44
   MetaNetX MNXR99504

21. Iron (III) transport via ABC system, EC 3.6.3.30
   ATP [cytosol] + Iron (Fe3+) [extracellular space] + H2O [cytosol] -> ADP [cytosol] + Iron (Fe3+) [cytosol] + H+ [cytosol] + Phosphate [cytosol]
   Genes: k141_46_88 or k141_55_274 or k141_55_275 or k141_63_202 or (k141_54_459 and k141_9_19) or (k141_55_274 and k141_55_275) or (k141_55_275 and k141_63_202)
   Rhea 12332, 12333; MetaNetX MNXR99525

22. Iron  III  dicitrate transport via ABC system
   ATP [cytosol] + 2 Citrate [extracellular space] + Iron (Fe3+) [extracellular space] + H2O [cytosol] -> ADP [cytosol] + 2 Citrate [cytosol] + Iron (Fe3+) [cytosol] + H+ [cytosol] + Phosphate [cytosol]
   Genes: k141_55_275 or k141_55_319 or (k141_46_88 and k141_55_275)
   MetaNetX MNXR99538

23. Formate transport in via proton symport
   Formate [extracellular space] + H+ [extracellular space] -> Formate [cytosol] + H+ [cytosol]
   Genes: k141_40_169
   MetaNetX MNXR99621

24. D-fructose transport via PEP:Pyr PTS
   D-Fructose [extracellular space] + Phosphoenolpyruvate [cytosol] -> D-Fructose 1-phosphate [cytosol] + Pyruvate [cytosol]
   Genes: k141_56_62
   MetaNetX MNXR99661

25. D-fructose transport in via proton symport (periplasm)
   D-Fructose [periplasm] + H+ [periplasm] -> D-Fructose [cytosol] + H+ [cytosol]
   Genes: k141_55_125
   MetaNetX MNXR99664

26. Galactitol transport via PEP:Pyr PTS
   Galactitol [extracellular space] + Phosphoenolpyruvate [cytosol] -> Galactitol 1-phosphate [cytosol] + Pyruvate [cytosol]
   Genes: k141_56_62
   MetaNetX MNXR100018

27. D-Galacturonate transport (transport mechanism unknown - evidence from biolog data)
   D-Galacturonate [extracellular space] <-> D-Galacturonate [cytosol]

28. D-galacturonate transport via proton symport, reversible
   D-Galacturonate [extracellular space] + H+ [extracellular space] -> D-Galacturonate [cytosol] + H+ [cytosol]
   Genes: k141_63_17
   MetaNetX MNXR100020

29. D galactose transport in via proton symport
   D-Galactose [extracellular space] + H+ [extracellular space] -> D-Galactose [cytosol] + H+ [cytosol]
   Genes: k141_55_125
   Rhea 29019, 29020; MetaNetX MNXR100026

30. D-glucosamine transport via PEP:Pyr PTS
   D-Glucosamine [extracellular space] + Phosphoenolpyruvate [cytosol] -> D-Glucosamine 6-phosphate [cytosol] + Pyruvate [cytosol]
   Genes: k141_56_62
   MetaNetX MNXR100034

31. D-glucuronate transport via proton symport, reversible
   D-Glucuronate [extracellular space] + H+ [extracellular space] -> D-Glucuronate [cytosol] + H+ [cytosol]
   Genes: k141_63_148 or k141_63_17
   Rhea 28955, 28956; MetaNetX MNXR100234

32. D-glucose transport via PEP:Pyr PTS
   D-Glucose [extracellular space] + Phosphoenolpyruvate [cytosol] -> D-Glucose 6-phosphate [cytosol] + Pyruvate [cytosol]
   Genes: k141_56_62
   MetaNetX MNXR100237

33. L-glutamine transport via ABC system, EC 3.6.3.21
   ATP [cytosol] + L-Glutamine [extracellular space] + H2O [cytosol] -> ADP [cytosol] + L-Glutamine [cytosol] + H+ [cytosol] + Phosphate [cytosol]
   Genes: k141_40_202 or k141_54_274 or k141_54_459 or k141_55_413 or k141_55_466
   Rhea 29895, 29896; MetaNetX MNXR100258

34. Glucan transport via ATP transporter
   ATP [cytosol] + Beta-1,3/1,4-glucan (Barley, n=6, Glc beta1->3,4 Glc) [extracellular space] + H2O [cytosol] -> ADP [cytosol] + Beta-1,3/1,4-glucan (Barley, n=6, Glc beta1->3,4 Glc) [cytosol] + H+ [cytosol] + Phosphate [cytosol]
   MetaNetX MNXR100279

35. Glucan transport via ATP transporter
   ATP [cytosol] + Beta-1,3/1,4-glucan (Barley, n=4, Glc beta1->3,4 Glc) [extracellular space] + H2O [cytosol] -> ADP [cytosol] + Beta-1,3/1,4-glucan (Barley, n=4, Glc beta1->3,4 Glc) [cytosol] + H+ [cytosol] + Phosphate [cytosol]
   MetaNetX MNXR100280

36. L-glutamate transport via ABC system, EC 3.6.3.21
   ATP [cytosol] + L-Glutamate [extracellular space] + H2O [cytosol] -> ADP [cytosol] + L-Glutamate [cytosol] + H+ [cytosol] + Phosphate [cytosol]
   Genes: k141_54_459 or k141_55_413 or k141_55_466
   Rhea 29035, 29036; MetaNetX MNXR100299

37. Glycerol 3 phosphate transport in via proton symport
   Glycerol 3-phosphate [extracellular space] + H+ [extracellular space] -> Glycerol 3-phosphate [cytosol] + H+ [cytosol]
   Genes: k141_38_11
   MetaNetX MNXR100309

38. Glycine betaine transport via ABC system
   ATP [cytosol] + Glycine betaine [extracellular space] + H2O [cytosol] -> ADP [cytosol] + Glycine betaine [cytosol] + H+ [cytosol] + Phosphate [cytosol]
   Genes: k141_38_19 or k141_46_88 or k141_54_391 or k141_9_19
   Rhea 32783, 32784; MetaNetX MNXR100314

39. Glycerol-3-phosphate : phosphate antiporter
   Glycerol 3-phosphate [extracellular space] + Phosphate [cytosol] -> Glycerol 3-phosphate [cytosol] + Phosphate [extracellular space]
   Genes: k141_38_11
   Rhea 29015, 29016; MetaNetX MNXR100321

40. Glutathione transport
   ATP [cytosol] + Reduced glutathione [extracellular space] + H2O [cytosol] -> ADP [cytosol] + Reduced glutathione [cytosol] + H+ [cytosol] + Phosphate [cytosol]
   Genes: k141_40_202 or k141_55_466

41. H2s transport (diffusion)
   Hydrogen sulfide [cytosol] <-> Hydrogen sulfide [extracellular space]
   Genes: none (spontaneous)
   MetaNetX MNXR100494

42. Hexadecanoate transport via proton symport
   H+ [periplasm] + Hexadecanoate (n-C16:0) [periplasm] -> H+ [cytosol] + Hexadecanoate (n-C16:0) [cytosol]
   MetaNetX MNXR100583

43. L-histidine transport via ABC system, EC 3.6.3.21
   ATP [cytosol] + H2O [cytosol] + L-Histidine [extracellular space] -> ADP [cytosol] + H+ [cytosol] + L-Histidine [cytosol] + Phosphate [cytosol]
   Genes: k141_38_15 or k141_54_459 or k141_55_413
   Rhea 29891, 29892; MetaNetX MNXR100644

44. L-isoleucine transport via ABC system
   ATP [cytosol] + H2O [cytosol] + L-Isoleucine [extracellular space] -> ADP [cytosol] + H+ [cytosol] + L-Isoleucine [cytosol] + Phosphate [cytosol]
   Genes: k141_54_459 or k141_55_413 or k141_9_19
   Rhea 29819, 29820; MetaNetX MNXR100821

45. Myo-Inositol transport (transport mechanism unknown - evidence from biolog data)
   Myo-Inositol [extracellular space] <-> Myo-Inositol [cytosol]

46. Inositol transport in via ABC transport
   ATP [cytosol] + H2O [cytosol] + Myo-Inositol [extracellular space] -> ADP [cytosol] + H+ [cytosol] + Myo-Inositol [cytosol] + Phosphate [cytosol]
   Genes: k141_54_459
   MetaNetX MNXR100846

47. Inositol transport in via proton symport
   H+ [extracellular space] + Myo-Inositol [extracellular space] -> H+ [cytosol] + Myo-Inositol [cytosol]
   Genes: k141_55_125
   MetaNetX MNXR100841

48. Potassium ABC transporter, EC 3.6.3.10, 3.6.3.12
   ATP [cytosol] + H2O [cytosol] + Potassium [extracellular space] -> ADP [cytosol] + H+ [cytosol] + Potassium [cytosol] + Phosphate [cytosol]
   Genes: k141_55_117 or k141_55_118 or (k141_55_117 and k141_55_118) or (k141_55_117 and k141_55_118 and k141_55_119)
   Rhea 16777, 16778; MetaNetX MNXR100657

49. L-leucine transport via ABC system
   ATP [cytosol] + H2O [cytosol] + L-Leucine [extracellular space] -> ADP [cytosol] + H+ [cytosol] + L-Leucine [cytosol] + Phosphate [cytosol]
   Genes: k141_54_459 or k141_55_413 or k141_9_19
   Rhea 29807, 29808; MetaNetX MNXR101054

50. L-leucine transport in via sodium symport
   L-Leucine [periplasm] + Sodium [periplasm] <-> L-Leucine [cytosol] + Sodium [cytosol]
   Rhea 29263, 29264; MetaNetX MNXR101056

51. Laminoribiose transport via ABC-transporter
   ATP [cytosol] + H2O [cytosol] + Laminaribiose [extracellular space] -> ADP [cytosol] + H+ [cytosol] + Laminaribiose [cytosol] + Phosphate [cytosol]
   MetaNetX MNXR101099

52. Maltose transport via PEP:Pyr PTS
   Maltose [extracellular space] + Phosphoenolpyruvate [cytosol] -> Maltose 6'-phosphate [cytosol] + Pyruvate [cytosol]
   Genes: k141_56_62
   MetaNetX MNXR101363

53. Malate HNa lactate antiporter
   2 H+ [extracellular space] + L-Lactate [cytosol] + L-Malate [extracellular space] + Sodium [cytosol] -> 2 H+ [cytosol] + L-Lactate [extracellular space] + L-Malate [cytosol] + Sodium [extracellular space]
   Genes: k141_4_83
   MetaNetX MNXR101369

54. Mannotriose transport via ABC transporter
   ATP [cytosol] + H2O [cytosol] + Mannotriose (beta-1,4) [extracellular space] -> ADP [cytosol] + H+ [cytosol] + Mannotriose (beta-1,4) [cytosol] + Phosphate [cytosol]
   MetaNetX MNXR101398

55. D-mannose transport via PEP:Pyr PTS
   D-Mannose [extracellular space] + Phosphoenolpyruvate [cytosol] -> D-Mannose 6-phosphate [cytosol] + Pyruvate [cytosol]
   Genes: k141_56_62
   MetaNetX MNXR101401

56. Melibiose transport (transport mechanism unknown - evidence from biolog data)
   Melibiose [extracellular space] <-> Melibiose [cytosol]

57. D-methionine transport via ABC system
   ATP [cytosol] + H2O [cytosol] + D-Methionine [extracellular space] -> ADP [cytosol] + H+ [cytosol] + D-Methionine [cytosol] + Phosphate [cytosol]
   Genes: k141_40_202 or k141_54_274 or k141_55_466
   Rhea 29767, 29768; MetaNetX MNXR101472

58. L methionine S oxide transport via ABC system
   ATP [cytosol] + H2O [cytosol] + L Methionine S oxide [extracellular space] -> ADP [cytosol] + H+ [cytosol] + L Methionine S oxide [cytosol] + Phosphate [cytosol]
   Genes: k141_40_202 or k141_54_274
   MetaNetX MNXR101482

59. L-methionine transport via ABC system
   ATP [cytosol] + H2O [cytosol] + L-Methionine [extracellular space] -> ADP [cytosol] + H+ [cytosol] + L-Methionine [cytosol] + Phosphate [cytosol]
   Genes: k141_40_202 or k141_54_274 or k141_54_459 or k141_55_413 or k141_55_466
   Rhea 29779, 29780; MetaNetX MNXR101489

60. Magnesium transport in/out via permease (no H+)
   Magnesium [cytosol] <-> Magnesium [extracellular space]
   Genes: k141_54_22 or k141_54_434 or k141_9_86
   Rhea 29827, 29828; MetaNetX MNXR101507

61. Mannitol transport via PEP:Pyr PTS
   D-Mannitol [extracellular space] + Phosphoenolpyruvate [cytosol] -> D-Mannitol 1-phosphate [cytosol] + Pyruvate [cytosol]
   Genes: k141_56_60 or (k141_56_60 and k141_56_62)
   MetaNetX MNXR101677

62. Methanesulfonate transport via ABC system
   ATP [cytosol] + H2O [cytosol] + Methanesulfonate [extracellular space] -> ADP [cytosol] + H+ [cytosol] + Methanesulfonate [cytosol] + Phosphate [cytosol]
   Genes: k141_63_46
   MetaNetX MNXR101741

63. NADH: quinone oxidoreductas, NQR-type
   4 H+ [cytosol] + Sodium [cytosol] + NADH [cytosol] + Ubiquinone-8 [cytosol] -> 3 H+ [periplasm] + Sodium [periplasm] + NAD+ [cytosol] + Ubiquinol-8 [cytosol]
   Genes: k141_40_47 and k141_40_48 and k141_40_49 and k141_40_51
   MetaNetX MNXR101878

64. Sodium proton antiporter (H:NA is 2)
   2 H+ [extracellular space] + Sodium [cytosol] -> 2 H+ [cytosol] + Sodium [extracellular space]
   Genes: k141_29_19 or k141_55_383 or (k141_29_19 and k141_4_83)
   Rhea 29251, 29252; MetaNetX MNXR101915

65. Octadecanoate transport via proton symport
   H+ [periplasm] + Octadecanoate (n-C18:0) [periplasm] -> H+ [cytosol] + Octadecanoate (n-C18:0) [cytosol]
   MetaNetX MNXR102142

66. Octadecenoate transport via proton symport
   H+ [periplasm] + Octadecenoate (n-C18:1) [periplasm] -> H+ [cytosol] + Octadecenoate (n-C18:1) [cytosol]
   MetaNetX MNXR102143

67. OXAt_1
   Oxalate [extracellular space] <-> Oxalate [cytosol]

68. Inorganic diphosphatase (sodium translocation)
   H2O [cytosol] + Sodium [cytosol] + Diphosphate [cytosol] -> H+ [cytosol] + Sodium [extracellular space] + 2 Phosphate [cytosol]
   Genes: k141_40_46
   MetaNetX MNXR103072

69. Propanoyl phosphate transport (transport mechanism unknown - evidence from biolog data)
   Propanoyl phosphate [extracellular space] <-> Propanoyl phosphate [cytosol]

70. L-proline transport via ABC system
   ATP [cytosol] + H2O [cytosol] + L-Proline [extracellular space] -> ADP [cytosol] + H+ [cytosol] + Phosphate [cytosol] + L-Proline [cytosol]
   Genes: k141_38_19 or k141_46_88 or k141_54_459 or k141_55_413 or k141_9_19
   Rhea 29815, 29816; MetaNetX MNXR103210

71. Putrescine transport via ABC system, EC 3.6.3.31
   ATP [cytosol] + H2O [cytosol] + Putrescine [extracellular space] -> ADP [cytosol] + H+ [cytosol] + Phosphate [cytosol] + Putrescine [cytosol]
   Genes: k141_38_19 or k141_40_202 or k141_40_79 or k141_56_34
   Rhea 29995, 29996; MetaNetX MNXR103338

72. Raffinose transport in via proton symport
   H+ [extracellular space] + Raffinose [extracellular space] -> H+ [cytosol] + Raffinose [cytosol]
   MetaNetX MNXR103416

73. L-serine transport via ABC system (periplasm)
   ATP [cytosol] + H2O [cytosol] + L-Serine [periplasm] -> ADP [cytosol] + H+ [cytosol] + Phosphate [cytosol] + L-Serine [cytosol]
   Genes: k141_9_19
   MetaNetX MNXR104351

74. Siderophore Mediated Iron Acquisition: Staphyloferrin B transport via ABC
   ATP [cytosol] + H2O [cytosol] + Iron bound extracellular staphyloferrin A [extracellular space] -> ADP [cytosol] + Fe2+ [cytosol] + H+ [cytosol] + Phosphate [cytosol] + Staphyloferrin A [cytosol]
   Genes: k141_55_274

75. Siderophore Mediated Iron Acquisition: Staphyloferrin A export
   ATP [cytosol] + H2O [cytosol] + Staphyloferrin A [cytosol] -> ADP [cytosol] + H+ [cytosol] + Phosphate [cytosol] + Staphyloferrin A [extracellular space]
   Genes: k141_55_274

76. Sulfate transport in via proton symport
   H+ [extracellular space] + Sulfate [extracellular space] -> H+ [cytosol] + Sulfate [cytosol]
   Genes: k141_29_6
   Rhea 28574, 28575; MetaNetX MNXR104466

77. Spermidine transport via ABC system, EC 3.6.3.31
   ATP [cytosol] + H2O [cytosol] + Spermidine [extracellular space] -> ADP [cytosol] + H+ [cytosol] + Phosphate [cytosol] + Spermidine [cytosol]
   Genes: k141_40_202 or k141_40_79
   Rhea 29999, 30000; MetaNetX MNXR104494

78. Sucrose transport via PEP:Pyr PTS
   Phosphoenolpyruvate [cytosol] + Sucrose [extracellular space] -> Pyruvate [cytosol] + Sucrose 6-phosphate [cytosol]
   Genes: k141_56_62
   MetaNetX MNXR104643

79. Sulfate transport via ABC system, EC 3.6.3.25
   ATP [cytosol] + H2O [cytosol] + Sulfate [extracellular space] -> ADP [cytosol] + H+ [cytosol] + Phosphate [cytosol] + Sulfate [cytosol]
   Genes: k141_29_6 or k141_40_202 or k141_55_413 or (k141_29_6 and k141_55_413)
   Rhea 10192, 10193; MetaNetX MNXR104655

80. Sulfur diffusion
   Sulfur [extracellular space] <-> Sulfur [cytosol]
   Genes: none (spontaneous)
   MetaNetX MNXR138845

81. D-tartrate transport (transport mechanism unknown - evidence from biolog data)
   D-tartrate [extracellular space] <-> D-tartrate [cytosol]

82. Thiamine transport via ABC system
   ATP [cytosol] + H2O [cytosol] + Thiamin [extracellular space] -> ADP [cytosol] + H+ [cytosol] + Phosphate [cytosol] + Thiamin [cytosol]
   Genes: k141_63_179
   MetaNetX MNXR138862

83. Trehalose transport via PEP:Pyr PTS, EC 2.7.1.69
   Phosphoenolpyruvate [cytosol] + Trehalose [extracellular space] -> Pyruvate [cytosol] + Alpha,alpha'-Trehalose 6-phosphate [cytosol]
   Genes: k141_56_62
   MetaNetX MNXR104931

84. Thiosulfate transport via ABC system, EC 3.6.3.25
   ATP [cytosol] + H2O [cytosol] + Thiosulfate [extracellular space] -> ADP [cytosol] + H+ [cytosol] + Phosphate [cytosol] + Thiosulfate [cytosol]
   Genes: k141_29_6 and k141_55_413
   Rhea 29871, 29872; MetaNetX MNXR104964

85. L-valine transport via ABC system
   ATP [cytosol] + H2O [cytosol] + L-Valine [extracellular space] -> ADP [cytosol] + H+ [cytosol] + Phosphate [cytosol] + L-Valine [cytosol]
   Genes: k141_54_459 or k141_55_413 or k141_9_19
   Rhea 29803, 29804; MetaNetX MNXR105187

86. Xylotriose ABC transport
   ATP [cytosol] + H2O [cytosol] + Xylotriose [extracellular space] -> ADP [cytosol] + H+ [cytosol] + Phosphate [cytosol] + Xylotriose [cytosol]
   MetaNetX MNXR105250

87. Oligo-xylan ABC transport
   ATP [cytosol] + H2O [cytosol] + Xylan (4 backbone units, 1 glcur side chain) [extracellular space] -> ADP [cytosol] + H+ [cytosol] + Phosphate [cytosol] + Xylan (4 backbone units, 1 glcur side chain) [cytosol]
   MetaNetX MNXR105251

88. Xylobiose ABC transport
   ATP [cytosol] + H2O [cytosol] + Xylobiose [extracellular space] -> ADP [cytosol] + H+ [cytosol] + Phosphate [cytosol] + Xylobiose [cytosol]
   MetaNetX MNXR105252

89. D-xylose transport via ABC system
   ATP [cytosol] + H2O [cytosol] + D-Xylose [extracellular space] -> ADP [cytosol] + H+ [cytosol] + Phosphate [cytosol] + D-Xylose [cytosol]
   Genes: k141_54_274
   Rhea 29899, 29900; MetaNetX MNXR105268

90. D-xylose transport in via proton symport
   H+ [extracellular space] + D-Xylose [extracellular space] -> H+ [cytosol] + D-Xylose [cytosol]
   Genes: k141_47_19 or k141_55_125
   Rhea 28959, 28960; MetaNetX MNXR105271

91. Facilitated diffusion
   Folate [extracellular space] -> Folate [cytosol]
   MetaNetX MNXR105408

92. Acetoin transport via ABC system
   R Acetoin [extracellular space] + ATP [cytosol] + H2O [cytosol] -> R Acetoin [cytosol] + ADP [cytosol] + H+ [cytosol] + Phosphate [cytosol]
   Genes: k141_54_459 or (k141_46_88 and k141_54_459 and k141_55_464)
   MetaNetX MNXR95424

93. Acetoin efflux  via ABC system
   R Acetoin [cytosol] + ATP [cytosol] + H2O [cytosol] -> R Acetoin [extracellular space] + ADP [cytosol] + H+ [cytosol] + Phosphate [cytosol]
   Genes: k141_46_88 and k141_54_459 and k141_55_464
   MetaNetX MNXR95425

94. Cobalt (Co+2) transport via diffusion (extracellular to cytoplasm)
   Co2+ [cytosol] <-> Co2+ [extracellular space]
   Genes: k141_54_22 or k141_54_434
   Rhea 28578, 28579; MetaNetX MNXR96821

95. Cobalt transport via ABC system
   ATP [cytosol] + Co2+ [extracellular space] + H2O [cytosol] -> ADP [cytosol] + Co2+ [cytosol] + H+ [cytosol] + Phosphate [cytosol]
   Genes: k141_63_46
   Rhea 32779, 32780; MetaNetX MNXR96862

96. Copper transport via ABC system, EC 3.6.3.4
   ATP [cytosol] + Copper [extracellular space] + H2O [cytosol] -> ADP [cytosol] + Copper [cytosol] + H+ [cytosol] + Phosphate [cytosol]
   Genes: k141_55_118
   Rhea 10376, 10377; MetaNetX MNXR96952

97. Copper export via ATPase, EC 3.6.3.4
   ATP [cytosol] + Copper [cytosol] + H2O [cytosol] -> ADP [cytosol] + Copper [extracellular space] + H+ [cytosol] + Phosphate [cytosol]
   Genes: k141_46_93 or k141_55_118 or (k141_46_93 and k141_55_118)
   Rhea 10376, 10377; MetaNetX MNXR96950

98. Manganese transport via ABC system, EC 3.6.3.35
   ATP [cytosol] + H2O [cytosol] + Manganese [extracellular space] -> ADP [cytosol] + H+ [cytosol] + Manganese [cytosol] + Phosphate [cytosol]
   Genes: k141_63_202 or k141_67_52 or (k141_40_79 and k141_63_142) or (k141_40_78 and k141_40_79 and k141_63_142)
   Rhea 17365, 17366; MetaNetX MNXR101680

99. Mn2t
   2 H+ [extracellular space] + Manganese [cytosol] -> 2 H+ [cytosol] + Manganese [extracellular space]
   Genes: k141_28_17

100. Manganese transport in via proton symport
   H+ [extracellular space] + Manganese [extracellular space] -> H+ [cytosol] + Manganese [cytosol]
   Genes: k141_28_17
   Rhea 29007, 29008; MetaNetX MNXR101681

101. Molybdate transport via ABC system, EC 3.6.3.29
   ATP [cytosol] + H2O [cytosol] + Molybdate [extracellular space] -> ADP [cytosol] + H+ [cytosol] + Molybdate [cytosol] + Phosphate [cytosol]
   Genes: k141_28_10 or k141_55_192 or k141_55_413
   Rhea 22020, 22021; MetaNetX MNXR101689

102. T06232b, EC 3.6.3.29
   ATP [cytosol] + H2O [cytosol] + Molybdate [cytosol] -> ADP [cytosol] + H+ [cytosol] + Molybdate [extracellular space] + Phosphate [cytosol]
   Genes: k141_28_10

103. Nickel transport via ABC system, EC 3.6.3.24
   ATP [cytosol] + H2O [cytosol] + Nickel [extracellular space] -> ADP [cytosol] + H+ [cytosol] + Nickel [cytosol] + Phosphate [cytosol]
   Genes: k141_55_466
   Rhea 15557, 15558; MetaNetX MNXR101959

104. Nickel transport in/out via permease(noH+)
   Nickel [cytosol] <-> Nickel [extracellular space]
   Genes: k141_54_434
   Rhea 29831, 29832; MetaNetX MNXR101958

105. Zinc transport out via antiport
   H+ [extracellular space] + Potassium [extracellular space] + Zinc [cytosol] -> H+ [cytosol] + Potassium [cytosol] + Zinc [extracellular space]
   Genes: k141_46_34
   MetaNetX MNXR105279

106. Zinc transport via ABC system, EC 3.6.3.5
   ATP [cytosol] + H2O [cytosol] + Zinc [extracellular space] -> ADP [cytosol] + H+ [cytosol] + Phosphate [cytosol] + Zinc [cytosol]
   Genes: k141_63_142 or k141_63_202 or (k141_63_142 and k141_63_202) or (k141_40_78 and k141_40_79 and k141_63_142)
   Rhea 29795, 29796; MetaNetX MNXR105281